One subsystem of Gut microbiome atlas model msp_0377, a genome-scale metabolic model of Bacteroides barnesiae (metagenomic species pangenome msp_0377): 16 reactions.
The model file names no subsystems; reactions are grouped by the subsystem or pathway that their identifiers have in BiGG, VMH, KEGG or MetaCyc, so a group may be only a fragment of its pathway.

1. 5,6,7,8-Tetrahydrofolate:NAD+ oxidoreductase, EC 1.5.1.3
   NADH + H+ + Dihydrofolate → NAD + Tetrahydrofolate  (cytosol)

2. Formate:tetrahydrofolate ligase (ADP-forming), EC 3.5.4.9, 6.3.4.3
   ATP + Formate + Tetrahydrofolate → ADP + Phosphate + 10-Formyltetrahydrofolate  (cytosol)

3. 10-formyltetrahydrofolate:NADP+ oxidoreductase, EC 1.5.1.6
   H2O + NADP + 10-Formyltetrahydrofolate → NADPH + CO2 + H+ + Tetrahydrofolate  (cytosol)

4. dihydrofolate reductase, EC 1.5.1.3
   2 NADP + Tetrahydrofolate → 2 NADPH + 2 H+ + Folate  (cytosol)

5. 5,6,7,8-Tetrahydrofolate:NAD+ oxidoreductase, EC 1.5.1.3
   2 NAD + Tetrahydrofolate ⇌ 2 NADH + 2 H+ + Folate  (cytosol)

6. 5,10-Methenyltetrahydrofolate 5-hydrolase(decyclizing), EC 3.5.4.9, 6.3.4.3
   H2O + 5-10-Methenyltetrahydrofolate ⇌ H+ + 10-Formyltetrahydrofolate  (cytosol)

7. 10-Formyltetrahydrofolate:L-methionyl-tRNA N-formyltransferase, EC 2.1.2.9
   10-Formyltetrahydrofolate + L-Methionyl-tRNA → H+ + Tetrahydrofolate + N-Formylmethionyl-tRNA  (cytosol)

8. 5,6,7,8-Tetrahydrofolate:NADP+ oxidoreductase, EC 1.5.1.3
   NADPH + H+ + Dihydrofolate → NADP + Tetrahydrofolate  (cytosol)

9. 5,10-methylenetetrahydrofolate:NADP+ oxidoreductase, EC 1.5.1.5
   NADP + 5-10-Methylenetetrahydrofolate ⇌ NADPH + 5-10-Methenyltetrahydrofolate  (cytosol)

10. S-Aminomethyldihydrolipoylprotein:(6S)-tetrahydrofolate, EC 2.1.2.10
   H2O + 5-10-Methenyltetrahydrofolate ⇌ H+ + 5-Formyltetrahydrofolate  (cytosol)

11. 5-Formyltetrahydrofolate cyclo-ligase (ADP-forming), EC 6.3.3.2
   ATP + 5-Formyltetrahydrofolate → ADP + Phosphate + 5-10-Methenyltetrahydrofolate  (cytosol)

12. rxn03005, EC 2.1.2.2
   H2O + 5-10-Methenyltetrahydrofolate + GAR → 2 H+ + Tetrahydrofolate + N-Formyl-GAR  (cytosol)

13. 5-methyltetrahydrofolate:NADP+ oxidoreductase, EC 1.5.1.20, 1.7.99.5
   NADPH + H+ + 5-10-Methylenetetrahydrofolate → NADP + 5-Methyltetrahydrofolate  (cytosol)

14. Dihydrofolate:NAD+ oxidoreductase, EC 1.5.1.3
   NAD + Dihydrofolate → NADH + H+ + Folate  (cytosol)

15. Dihydrofolate:NADP+ oxidoreductase, EC 1.5.1.3
   NADP + Dihydrofolate → NADPH + H+ + Folate  (cytosol)

16. 5-methyltetrahydrofolate:NAD+ oxidoreductase, EC 1.5.1.20
   NADH + H+ + 5-10-Methylenetetrahydrofolate → NAD + 5-Methyltetrahydrofolate  (cytosol)

Subsystem: One carbon pool by folate